Arnold2014_fum2_Cold_Loopless (HAHerrmann/FluxSamplingCol0Fum2): alanine synthesis
Organism: Arabidopsis thaliana
3 reactions and 4 genes.

1. Ala transaminase, EC 2.6.1.2
   Glutamate + Pyruvate ⇌ alpha-Ketoglutarate, 2-Oxoglutarate + Alanine  (chloroplast)
   Genes: GGT1 [AT1G23310] or AOAT2 [AT1G70580] or AlaAT1 [AT1G17290]

2. Ala transaminase, EC 2.6.1.2
   Pyruvate + Glutamate → Alanine + alpha-Ketoglutarate, 2-Oxoglutarate  (mitochondrion)
   Genes: ALAAT2 [AT1G72330] or AlaAT1 [AT1G17290] Closed in the default model.

3. Ala transaminase, EC 2.6.1.2
   Glutamate + Pyruvate ⇌ Alanine + alpha-Ketoglutarate, 2-Oxoglutarate  (peroxisome)
   Genes: GGT1 [AT1G23310] or AOAT2 [AT1G70580]

Genes: GGT1, AOAT2, AlaAT1, ALAAT2